One subsystem of EMBL GEMs Oceanobacillus massiliensis str N diop Ndiop, a genome-scale metabolic model of Oceanobacillus massiliensis str N diop Ndiop: 76 reactions and 68 genes.
The model file names no subsystems; reactions are grouped by the subsystem or pathway that their identifiers have in BiGG, VMH, KEGG or MetaCyc, so a group may be only a fragment of its pathway.

reaction | equation | compartment | EC | gene rule | PMID
S-Propane-1,2-diol facilitated transport | (S)-Propane-1,2-diol [extracellular space] <-> (S)-Propane-1,2-diol [cytosol] | several | - | - | -
Lacaldehyde reductase (S-propane-1,2-diol forming) | H+ + L-Lactaldehyde + NADH <-> (S)-Propane-1,2-diol + NAD+ | cytosol | 1.1.1.77 | WP_010651351.1 | -
2-dehydro-D-gluconate reductase (NADH) | H+ + NADH + 2-Dehydro-D-gluconate -> D-Gluconate + NAD+ | cytosol | - | WP_010647334.1 | -
Gluconokinase | ATP + D-Gluconate -> 6-Phospho-D-gluconate + ADP + H+ | cytosol | 2.7.1.12 | WP_010652009.1 | -
2-dehydro-D-gluconate reductase (NADPH) | H+ + NADPH + 2-Dehydro-D-gluconate -> D-Gluconate + NADP+ | cytosol | 1.1.1.215 | WP_010647334.1 | -
2hh24dd hydratase | H2O + 2-Hydroxyhepta-2-4-dienedioate -> 2,4-Dihydroxyhept-2-enedioate | cytosol | - | WP_044477070.1 | -
2,4-dihydroxyhept-2-ene-1,7-dioic acid aldolase | 2,4-Dihydroxyhept-2-enedioate -> Pyruvate + Succinic semialdehyde | cytosol | 4.1.2.52 | - | -
N-acetylmuramate 6-phosphate hydrolase | N-acetylmuramate 6-phosphate + H2O -> N-Acetyl-D-glucosamine 6-phosphate + D-Lactate | cytosol | 4.2.1.126 | WP_010647726.1 | -
N-acetylglucosamine-6-phosphate deacetylase | N-Acetyl-D-glucosamine 6-phosphate + H2O -> Acetate + D-Glucosamine 6-phosphate | cytosol | 3.5.1.25 | WP_010648240.1 or WP_010648696.1 | -
Glucosamine-6-phosphate deaminase | D-Glucosamine 6-phosphate + H2O -> D-Fructose 6-phosphate + Ammonium | cytosol | 3.5.99.6 | WP_010648238.1 | -
D-fructose 6-phosphate phosphatase | D-Fructose 6-phosphate + H2O -> D-Fructose + Phosphate | cytosol | - | WP_010647808.1 | -
Hexokinase (D-fructose:ATP) | ATP + D-Fructose -> ADP + D-Fructose 6-phosphate + H+ | cytosol | 2.7.1.4 | WP_010648115.1 or WP_010650281.1 | -
Mannitol-1-phosphate 5-dehydrogenase | D-Mannitol 1-phosphate + NAD+ <-> D-Fructose 6-phosphate + H+ + NADH | cytosol | 1.1.1.17 | WP_010648223.1 | -
Mannose-6-phosphate isomerase | D-Mannose 6-phosphate <-> D-Fructose 6-phosphate | cytosol | 5.3.1.8 | WP_044476759.1 | -
Xylose isomerase | D-Glucose <-> D-Fructose | cytosol | 5.3.1.5 | WP_010648102.1 | -
N-acetylmannosamine 6-phosphate epimerase | N-Acetyl-D-mannosamine 6-phosphate <-> N-Acetyl-D-glucosamine 6-phosphate | cytosol | 5.1.3.9 | WP_010648241.1 | -
N-Acetylneuraminate lyase | N-Acetylneuraminate -> N-Acetyl-D-mannosamine + Pyruvate | cytosol | 4.1.3.3 | - | -
N-acetyl-D-mannosamine kinase | N-Acetyl-D-mannosamine + ATP -> N-Acetyl-D-mannosamine 6-phosphate + ADP + H+ | cytosol | 2.7.1.60 | WP_010647559.1 | -
Alcohol dehydrogenase (methanol) | Methanol + NAD+ <-> Formaldehyde + H+ + NADH | cytosol | 1.1.1.244 | WP_010647915.1 | -
Alcohol dehydrogenase (butanol) | NAD+ + Butanol <-> Butanal + H+ + NADH | cytosol | 1.1.1, 1.1.1.- | WP_010647915.1 | -
Butyraldehyde:ferredoxin oxidoreductase | Butanal + H2O + Ferredoxin (oxidized form 4:2) <-> Butyrate (n-C4:0) + 3 H+ + Ferredoxin (reduced form 4:2) | cytosol | - | - | -
Pyruvate synthase | 2-Oxobutanoate + CoA + Ferredoxin (oxidized form 4:2) <-> CO2 + H+ + Propanoyl-CoA + Ferredoxin (reduced form 4:2) | cytosol | - | - | -
4-methyl-2-oxopentaoate dehydrogenase (ferredoxin) | 4-Methyl-2-oxopentanoate + CoA + Ferredoxin (oxidized form 4:2) <-> CO2 + H+ + Isovaleryl-CoA + Ferredoxin (reduced form 4:2) | cytosol | - | - | -
Propanoyl-CoA: succinate CoA-transferase | Propanoyl-CoA + Succinate -> Propionate (n-C3:0) + Succinyl-CoA | cytosol | 2.8.3.1 | WP_044476785.1 | -
Acetate-CoA ligase (ADP-forming) | ATP + CoA + Propionate (n-C3:0) -> ADP + Phosphate + Propanoyl-CoA | cytosol | 6.2.1.13 | WP_010651883.1 | -
Phosphate acetyltransferase | Phosphate + Propanoyl-CoA -> CoA + Propanoyl phosphate | cytosol | 2.3.1.8 | WP_044476695.1 | -
Propionate kinase | ADP + Propanoyl phosphate <-> ATP + Propionate (n-C3:0) | cytosol | 2.7.2.15 | WP_010651188.1 | -
Aldehyde dehydrogenase (propanal, NADP) | H2O + NADP+ + Propanal -> 2 H+ + NADPH + Propionate (n-C3:0) | cytosol | - | WP_010647673.1 | -
Allantoate amidohydrolase | Allantoate + 2 H+ + 2 H2O -> CO2 + 2 Ammonium + (-)-Ureidoglycolate | cytosol | 3.5.3.9 | WP_010647786.1 or WP_010647940.1 or WP_010648091.1 | -
L-fucose isomerase | D Arabinose <-> D-Ribulose | cytosol | 5.3.1.3 | WP_010649192.1 | -
Arginine deiminase | L-Arginine + H2O -> L-Citrulline + Ammonium | cytosol | 3.5.3.6 | WP_010651773.1 | -
3,5-cyclic-nucleotide phosphodiesterase | H2O + Cyclic diguanosine monophosphate -> H+ + 5-Phosphoguanylyl(3->5)guanosine | cytosol | - | WP_010647356.1 or WP_010648071.1 or WP_010648870.1 or WP_010649940.1 or WP_010651525.1 | -
Cytidine hydrolase | Cytidine + H2O -> Cytosine + D-Ribose | cytosol | 3.2.2.8 | WP_010650254.1 | -
Ribokinase | ATP + D-Ribose -> ADP + H+ + Alpha-D-Ribose 5-phosphate | cytosol | 2.7.1.15 | WP_010650269.1 | -
Phosphopentomutase | Alpha-D-Ribose 1-phosphate <-> Alpha-D-Ribose 5-phosphate | cytosol | 5.4.2, 5.4.2.2, 5.4.2.7 | WP_010650771.1 | -
Ribose 5-phosphate phosphatase | H2O + Alpha-D-Ribose 5-phosphate -> Phosphate + D-Ribose | cytosol | - | WP_010647808.1 | -
Deoxyribokinase | ATP + Deoxyribose -> 2-Deoxy-D-ribose 5-phosphate + ADP + H+ | cytosol | 2.7.1.15 | WP_010650269.1 | -
Deoxyribose-phosphate aldolase | 2-Deoxy-D-ribose 5-phosphate -> Acetaldehyde + Glyceraldehyde 3-phosphate | cytosol | 4.1.2.4 | WP_010648205.1 or WP_010650938.1 | -
Aldehyde dehydrogenase (acetaldehyde, NAD) | Acetaldehyde + H2O + NAD+ -> Acetate + 2 H+ + NADH | cytosol | 1.2.1.5 | WP_010647673.1 or WP_010651472.1 | -
Aldehyde dehydrogenase (acetaldehyde, NADP) | Acetaldehyde + H2O + NADP+ -> Acetate + 2 H+ + NADPH | cytosol | 1.2.1.5 | WP_010647673.1 | -
Tagatose-bisphosphate aldolase | D-Tagatose 1,6-biphosphate <-> Dihydroxyacetone phosphate + Glyceraldehyde 3-phosphate | cytosol | 4.1.2.40 | - | -
Alkaline phosphatase | Dihydroxyacetone phosphate + H2O -> Dihydroxyacetone + Phosphate | cytosol | 3.1.3.2 | WP_081498553.1 | -
Phosphopentomutase 2 (deoxyribose) | 2-Deoxy-D-ribose 1-phosphate <-> 2-Deoxy-D-ribose 5-phosphate | cytosol | 5.4.2.7 | WP_010650771.1 | -
D(-)-tartrate dehydratase | D-tartrate -> H2O + Oxaloacetate | cytosol | 4.2.1.81 | WP_010649933.1 | -
Beta-fructofuranosidase | H2O + Sucrose 6-phosphate -> D-Fructose + D-Glucose 6-phosphate | cytosol | 3.2.1.26 | WP_010650548.1 | -
Phosphoglucomutase | D-Glucose 1-phosphate <-> D-Glucose 6-phosphate | cytosol | 5.4.2.5 | WP_010652188.1 | -
Formyl-CoA Transferase | Formyl-CoA + Oxalate <-> Formate + Oxalyl-CoA | cytosol | 2.8.3.16 | WP_010651360.1 | -
Fructose-1-phosphate kinase | ATP + D-Fructose 1-phosphate -> ADP + D-Fructose 1,6-bisphosphate + H+ | cytosol | 2.7.1.56 | WP_010651505.1 | -
Galactitol-1-phosphate dehydrogenase | Galactitol 1-phosphate + NAD+ <-> H+ + NADH + D-Tagatose 6-phosphate | cytosol | 1.1.1.251, 1.1.1. | - | -
Phosphofructokinase | ATP + D-Tagatose 6-phosphate -> ADP + H+ + D-Tagatose 1,6-biphosphate | cytosol | 2.7.1.56 | WP_010651135.1 | -
Hydroxypyruvate reductase (NADH) | H+ + Hydroxypyruvate + NADH -> (R)-Glycerate + NAD+ | cytosol | 1.1.1.81 | WP_010647334.1 or WP_010651409.1 | -
Hydroxypyruvate reductase (NADPH) | H+ + Hydroxypyruvate + NADPH -> (R)-Glycerate + NADP+ | cytosol | 1.1.1.81 | WP_010647334.1 | -
Ketoinositol reductase | Myo-Inositol + NADP+ <-> H+ + NADPH + 2-Inosose | cytosol | - | WP_010651301.1 | -
B-galactosidase | H2O + Lactose -> D-Galactose + D-Glucose | cytosol | 3.2.1.23 | WP_010649162.1 | -
Galactokinase | ATP + D-Galactose <-> ADP + Alpha-D-Galactose 1-phosphate + H+ | cytosol | 2.7.1.6 | WP_010649169.1 | -
Lactaldehyde dehydrogenase | H2O + L-Lactaldehyde + NAD+ -> 2 H+ + L-Lactate + NADH | cytosol | 1.2.1.22 | WP_010647673.1 | -
Malate decarboxylating oxidoreductase (decarboxylating) | D-Malate + NAD+ -> CO2 + NADH + Pyruvate | cytosol | 1.1.1.83 | WP_010651278.1 | -
Maltodextrin glucosidase (maltoheptaose) | H2O + Maltoheptaose -> D-Glucose + Maltohexaose | cytosol | 3.2.1.20 | WP_010650048.1 | -
Maltodextrin glucosidase (maltohexaose) | H2O + Maltohexaose -> D-Glucose + Maltopentaose | cytosol | 3.2.1.20 | WP_010650048.1 | -
Maltodextrin glucosidase (maltopentaose) | H2O + Maltopentaose -> D-Glucose + Maltotetraose | cytosol | 3.2.1.74 | WP_010650048.1 | -
Maltodextrin glucosidase (maltotetraose) | H2O + Maltotetraose -> D-Glucose + Maltotriose | cytosol | - | WP_010650048.1 | -
Maltodextrin glucosidase (maltotriose) | H2O + Maltotriose -> D-Glucose + Maltose | cytosol | 3.2.1.20 | WP_010650048.1 | -
Methylmalonyl-CoA decarboxylase | H+ + (S)-Methylmalonyl-CoA -> CO2 + Propanoyl-CoA | cytosol | 4.1.1.9 | - | -
Phosphoglycolate phosphatase | 2-Phosphoglycolate + H2O -> Glycolate + Phosphate | cytosol | 3.1.3.18 | WP_010647553.1 or WP_010650296.1 or WP_010651535.1 or WP_010651701.1 | -
Phosphomannomutase | D-Mannose 1-phosphate <-> D-Mannose 6-phosphate | cytosol | 5.4.2.8 | WP_081498482.1 | -
Mannose 6-phosphate phosphatase | H2O + D-Mannose 6-phosphate -> D-Mannose + Phosphate | cytosol | - | WP_010647337.1 or WP_010647808.1 | -
Hexokinase (D-mannose:ATP) | ATP + D-Mannose -> ADP + H+ + D-Mannose 6-phosphate | cytosol | 2.7.1.7 | - | -
Sucrose hydrolyzing enzyme | H2O + Sucrose -> D-Fructose + D-Glucose | cytosol | 3.2.1.48 | WP_010650048.1 | -
Trehalose-6-phosphate hydrolase | H2O + Alpha,alpha'-Trehalose 6-phosphate -> D-Glucose 6-phosphate + D-Glucose | cytosol | 3.2.1.93 | WP_010651775.1 | -
UDPglucose 4-epimerase | UDPglucose <-> UDPgalactose | cytosol | 5.1.3.2 | WP_010648139.1 or WP_010648187.1 or WP_010648480.1 or WP_010649170.1 or WP_010651794.1 | -
Uridine hydrolase | H2O + Uridine -> D-Ribose + Uracil | cytosol | 3.2.2.3 | WP_010650254.1 | -
Xylose isomerase | D-Xylose <-> D-Xylulose | cytosol | 5.3.1.5 | WP_010648102.1 | -
Xylulokinase | ATP + D-Xylulose -> ADP + H+ + D-Xylulose 5-phosphate | cytosol | 2.7.1.17 | WP_010648100.1 | -
Glycerol-3-phosphatase | Glycerol 3-phosphate + H2O -> Glycerol + Phosphate | cytosol | 3.1.3.21 | WP_010647808.1 | -
Glycerol dehydrogenase | Glycerol + NAD+ -> Dihydroxyacetone + H+ + NADH | cytosol | 1.1.1.6 | WP_010648626.1 or WP_010648745.1 | -
Glycerol kinase | ATP + Glycerol -> ADP + Glycerol 3-phosphate + H+ | cytosol | 2.7.1.30 | WP_010647548.1 or WP_010647826.1 | -

Subsystem: Alternate Carbon Metabolism